BP (cumbof/muODE): pentose phosphate pathway (non-oxidative branch) II
Organism: an organism or community that the file does not name
17 reactions and 3 genes.

reaction | equation | compartment | EC | gene rule | PMID
D-fructose-1,6-bisphosphate D-glyceraldehyde-3-phosphate-lyase (glycerone-phosphate-forming) | D-fructose-1,6-bisphosphate ⇌ Glycerone-phosphate + Glyceraldehyde3-phosphate | cytosol | 4.1.2.13 | ABXX02000004_1_78 | -
Sedoheptulose 1,7-bisphosphate D-glyceraldehyde-3-phosphate-lyase | Sedoheptulose 1,7-bisphosphate ⇌ D-Erythrose4-phosphate + Glycerone-phosphate | cytosol | 4.1.2.13 | ABXX02000004_1_78 | -
D-Fructose 1-phosphate D-glyceraldehyde-3-phosphate-lyase | D-fructose-1-phosphate ⇌ Glycerone-phosphate + D-Glyceraldehyde | cytosol | 4.1.2.13 | ABXX02000004_1_78 | -
beta-D-fructose-1,6-bisphosphate D-glyceraldehyde-3-phosphate-lyase (glycerone-phosphate-forming) | 1,6-di-O-phosphonato-beta-D-fructofuranose ⇌ Glycerone-phosphate + Glyceraldehyde3-phosphate | cytosol | 4.1.2.13 | ABXX02000004_1_78 | -
D-Fructose 6-phosphate:D-glyceraldehyde-3-phosphate glycolaldehyde transferase | D-fructose-6-phosphate + Glyceraldehyde3-phosphate ⇌ D-Erythrose4-phosphate + D-Xylulose5-phosphate | cytosol | 2.2.1.1 | ABXX02000003_1_264 | -
D-Ribulose-5-phosphate 3-epimerase | D-Ribulose5-phosphate ⇌ D-Xylulose5-phosphate | cytosol | 5.1.3.1 | - | -
Sedoheptulose-7-phosphate:D-glyceraldehyde-3-phosphate glycolaldehyde transferase | Glyceraldehyde3-phosphate + Sedoheptulose7-phosphate ⇌ ribose-5-phosphate + D-Xylulose5-phosphate | cytosol | 2.2.1.1 | ABXX02000003_1_264 | -
D-ribose-5-phosphate aldose-ketose-isomerase | ribose-5-phosphate ⇌ D-Ribulose5-phosphate | cytosol | 5.3.1.6 | ABXX02000001_1_247 | -
D-ribose-5-phosphate aldose-ketose-isomerase | alpha-D-Ribose 5-phosphate ⇌ D-Ribulose5-phosphate | cytosol | 5.3.1.6 | ABXX02000001_1_247 | -
sedoheptulose-7-phosphate:D-glyceraldehyde-3-phosphate glycolaldehydetransferase | ribose-5-phosphate + Aminofructose 6-phosphate ⇌ Sedoheptulose7-phosphate + Iminoerythrose 4-phosphate | cytosol | 2.2.1.1 | ABXX02000003_1_264 | -
D-Sedoheptulose-7-phosphate:thiamin diphosphate glycolaldehydetransferase | TPP + Sedoheptulose7-phosphate ⇌ ribose-5-phosphate + 2-(1,2-Dihydroxyethyl)-TPP | cytosol | 2.2.1.1 | ABXX02000003_1_264 | -
D-xylulose-5-phosphate:thiamin diphosphate glycolaldehydetransferase | TPP + D-Xylulose5-phosphate ⇌ Glyceraldehyde3-phosphate + 2-(1,2-Dihydroxyethyl)-TPP | cytosol | 2.2.1.1 | ABXX02000003_1_264 | -
Sedoheptulose-7-phosphate:D-glyceraldehyde-3-phosphate glycolaldehyde transferase | Glyceraldehyde3-phosphate + Sedoheptulose7-phosphate ⇌ D-Xylulose5-phosphate + alpha-D-Ribose 5-phosphate | cytosol | 2.2.1.1 | ABXX02000003_1_264 | -
beta-D-Fructose 6-phosphate:D-glyceraldehyde-3-phosphate glycolaldehyde transferase | Glyceraldehyde3-phosphate + 6-O-phosphonato-beta-D-fructofuranose ⇌ D-Erythrose4-phosphate + D-Xylulose5-phosphate | cytosol | 2.2.1.1 | ABXX02000003_1_264 | -
sedoheptulose-7-phosphate:D-glyceraldehyde-3-phosphate glycolaldehydetransferase | Aminofructose 6-phosphate + alpha-D-Ribose 5-phosphate ⇌ Sedoheptulose7-phosphate + Iminoerythrose 4-phosphate | cytosol | 2.2.1.1 | ABXX02000003_1_264 | -
D-Sedoheptulose-7-phosphate:thiamin diphosphate glycolaldehydetransferase | TPP + Sedoheptulose7-phosphate ⇌ 2-(1,2-Dihydroxyethyl)-TPP + alpha-D-Ribose 5-phosphate | cytosol | 2.2.1.1 | ABXX02000003_1_264 | -
Ribulose Phosphate 3 Epimerase | L-ribulose-5-phosphate ⇌ L-Xylulose 5-phosphate | cytosol | 5.1.3.1 | - | -